# Cardiolipin Biosynthesis CL(10:0/10:0/13:0/i-17:0) (SMP0175397, PW177089)

Organism: Homo sapiens
Category: Metabolite Pathway / Metabolic

## Description
Cardiolipin (CL) is an important component of the inner mitochondrial membrane where it constitutes about 20% of the total lipid composition. It is essential for the optimal function of numerous enzymes that are involved in mitochondrial energy metabolism (Wikipedia). Cardiolipin biosynthesis occurs mainly in the mitochondria, but there also exists an alternative synthesis route for CDP-diacylglycerol that takes place in the endoplasmic reticulum. This second route may supplement this pathway. All membrane-localized enzymes are coloured dark green in the image. First, dihydroxyacetone phosphate (or glycerone phosphate) from glycolysis is used by the cytosolic enzyme glycerol-3-phosphate dehydrogenase [NAD(+)] to synthesize sn-glycerol 3-phosphate. Second, the mitochondrial outer membrane enzyme glycerol-3-phosphate acyltransferase esterifies an acyl-group to the sn-1 position of sn-glycerol 3-phosphate to form 1-acyl-sn-glycerol 3-phosphate (lysophosphatidic acid or LPA). Third, the enzyme 1-acyl-sn-glycerol-3-phosphate acyltransferase converts LPA into phosphatidic acid (PA or 1,2-diacyl-sn-glycerol 3-phosphate) by esterifying an acyl-group to the sn-2 position of the glycerol backbone. PA is then transferred to the inner mitochondrial membrane to continue cardiolipin synthesis. Fourth, magnesium-dependent phosphatidate cytidylyltransferase catalyzes the conversion of PA into CDP-diacylglycerol. Fifth, CDP-diacylglycerol--glycerol-3-phosphate 3-phosphatidyltransferase synthesizes phosphatidylglycerophosphate (PGP). Sixth, phosphatidylglycerophosphatase and protein-tyrosine phosphatase dephosphorylates PGP to form phosphatidylglycerol (PG). Last, cardiolipin synthase catalyzes the synthesis of cardiolipin by transferring a phosphatidyl group from a second CDP-diacylglycerol to PG. It requires a divalent metal cation cofactor.

## Reactions among these elements
1. Dihydroxyacetone phosphate + NADH => Glycerol 3-phosphate + NAD; enzyme: Glycerol-3-phosphate dehydrogenase [NAD(+)], cytoplasmic (GPD1)
2. Decanoyl-CoA + Glycerol 3-phosphate => Coenzyme A + LysoPA(10:0/0:0); enzyme: Glycerol-3-phosphate acyltransferase (GPAM), glycerol-3-phosphate acyltransferase
3. LysoPA(10:0/0:0) + Decanoyl-CoA => Coenzyme A + PA(10:0/10:0); enzyme: 1-Acyl-sn-glycerol-3-phosphate acyltransferase epsilon

## Proteins
Glycerol-3-phosphate dehydrogenase [NAD(+)], cytoplasmic (GPD1, P21695); 1-Acyl-sn-glycerol-3-phosphate acyltransferase epsilon (AGPAT5, Q9NUQ2); Phosphatidate cytidylyltransferase 2 (CDS2, O95674); CDP-diacylglycerol--glycerol-3-phosphate 3-phosphatidyltransferase, mitochondrial (PGS1, Q32NB8); Phosphatidylglycerophosphatase and protein-tyrosine phosphatase 1 (PTPMT1, Q8WUK0); Cardiolipin synthase (CRLS1, Q9UJA2); Glycerol-3-phosphate acyltransferase

## Genes in the diagram
GPAM

## Metabolites
CDP-DG(10:0/10:0); Coenzyme A; Cytidine monophosphate; Cytidine triphosphate; Decanoyl-CoA; Dihydroxyacetone phosphate; Glycerol 3-phosphate; Hydrogen Ion; LysoPA(10:0/0:0); NAD; NADH; PA(10:0/10:0); PG(16:0/16:0); PGP(10:0/10:0); Phosphate; Pyrophosphate; Water

## References
PMID 16678169, PMID 21173190, PMID 22409430, PMID 18238778, PMID 16460752, PMID 24549054, PMID 7772607, PMID 14702039, PMID 17974005